AGORA2 Staphylococcus epidermidis NIHLM003: Heme synthesis
Organism: Staphylococcus epidermidis NIHLM003
10 reactions and 10 genes.

1. glutamate-1-semialdehyde aminotransferase (G1SAT), EC 5.4.3.8
   L-Glutamate 1-semialdehyde <-> 5-Amino-4-oxopentanoate  (cytosol)
   Genes: HMPREF9976_RS07905 or HMPREF9976_RS05310

2. Porphobilinogen Synthase (PPBNGS), EC 4.2.1.24
   2 5-Amino-4-oxopentanoate -> 2 H2O + H+ + Porphobilinogen  (cytosol)
   Genes: HMPREF9976_RS07900

3. Hydroxymethylbilane Synthase (HMBS), EC 2.5.1.61, 4.3.1.8
   H2O + 4 Porphobilinogen -> Hydroxymethylbilane + 4 Ammonium  (cytosol)
   Genes: HMPREF9976_RS07890

4. Uroporphyrinogen-Iii Synthase (UPP3S), EC 4.2.1.75
   Hydroxymethylbilane -> H2O + Uroporphyrinogen III  (cytosol)
   Genes: HMPREF9976_RS07895

5. Uroporphyrinogen Decarboxylase (Uroporphyrinogen Iii) (UPPDC1), EC 4.1.1.37
   4 H+ + Uroporphyrinogen III -> 4 CO2 + Coproporphyrinogen III  (cytosol)
   Genes: HMPREF9976_RS07260

6. Coproporphyrinogen Oxidase (O2 Required) (CPPPGO), EC 1.3.3.3
   Coproporphyrinogen III + 2 H+ + O2 -> 2 CO2 + 2 H2O + Protoporphyrinogen IX  (cytosol)
   Genes: HMPREF9976_RS08255

7. protoporphyrin hydrolase (PPPH), EC 1.3.3.4
   3 O2 + 2 Protoporphyrinogen IX -> 6 H2O + 2 Protoporphyrin  (cytosol)
   Genes: HMPREF9976_RS07270

8. Ferrochelatase, Cytosol (FCLTc)
   Fe2+ + Protoporphyrin -> 2 H+ + Protoheme  (cytosol)
   Genes: HMPREF9976_RS07265

9. Heme O synthase (HEMEOS), EC 2.5.1.-
   Farnesyl diphosphate + H2O + Protoheme -> Heme O + Diphosphate  (cytosol)
   Genes: HMPREF9976_RS00645

10. uroporphyrinogen decarboxylase (uroporphyrinogen I) (UPPDC2b), EC 4.1.1.37
   UroporphyrinogenI + 4 H+ -> 4 CO2 + Coproporphyrinogen I  (cytosol)
   Genes: HMPREF9976_RS07260